Pathway: Valine, leucine and isoleucine biosynthesis - Marinobacter sp. RI1
KEGG pathway mrx00290
Organism: Marinobacter sp. RI1 (Prokaryotes > Bacteria > other Gammaproteobacteria > Marinobacter)
Genes are placed on KEGG's reference pathway by orthology. The organism may not use every step.
Only part of this genome's gene assignments is listed here.
Class: Metabolism > Amino acid metabolism

[Valine/isoleucine biosynthesis, pyruvate => valine / 2-oxobutanoate => isoleucine (module M00019, complete in this genome)]
1) Pyruvate => (S)-2-Acetolactate. (S)-2-Acetolactate + CO2 <=> 2 Pyruvate (R00226, EC 2.2.1.6). Catalysed by acetolactate synthase I/II/III large subunit: MspRI1_10700; acetolactate synthase I/III small subunit: ilvN (MspRI1_32810).
2) (S)-2-Acetolactate <=> 3-Hydroxy-3-methyl-2-oxobutanoic acid (R05071, EC 1.1.1.86). Catalysed by ketol-acid reductoisomerase: ilvC (MspRI1_32800).
3) 3-Hydroxy-3-methyl-2-oxobutanoic acid <=> (R)-2,3-Dihydroxy-3-methylbutanoate. (R)-2,3-Dihydroxy-3-methylbutanoate + NADP+ <=> 3-Hydroxy-3-methyl-2-oxobutanoic acid + NADPH + H+ (R04440, EC 1.1.1.86). Catalysed by ketol-acid reductoisomerase: ilvC.
Alternative to steps 2-3: (S)-2-Acetolactate => (R)-2,3-Dihydroxy-3-methylbutanoate. (R)-2,3-Dihydroxy-3-methylbutanoate + NADP+ <=> (S)-2-Acetolactate + NADPH + H+ (R04439, EC 1.1.1.86). Catalysed by ketol-acid reductoisomerase: ilvC.
4) (R)-2,3-Dihydroxy-3-methylbutanoate => 3-Methyl-2-oxobutanoic acid. (R)-2,3-Dihydroxy-3-methylbutanoate <=> 3-Methyl-2-oxobutanoic acid + H2O (R04441, EC 4.2.1.9). Catalysed by dihydroxy-acid dehydratase: ilvD_1 (MspRI1_29090), ilvD_2 (MspRI1_32220).
5) 3-Methyl-2-oxobutanoic acid => L-Valine. L-Valine + 2-Oxoglutarate <=> 3-Methyl-2-oxobutanoic acid + L-Glutamate (R01214, EC 2.6.1.42). Catalysed by branched-chain amino acid aminotransferase: ilvE (MspRI1_33870).
6) New starting compound: 2-Oxobutanoate => (S)-2-Aceto-2-hydroxybutanoate. Pyruvate + 2-Oxobutanoate <=> (S)-2-Aceto-2-hydroxybutanoate + CO2 (R08648, EC 2.2.1.6). Catalysed by acetolactate synthase I/II/III large subunit: MspRI1_10700; acetolactate synthase I/III small subunit: ilvN.
7) (S)-2-Aceto-2-hydroxybutanoate <=> (R)-3-Hydroxy-3-methyl-2-oxopentanoate (R05069, EC 1.1.1.86). Catalysed by ketol-acid reductoisomerase: ilvC.
8) (R)-3-Hydroxy-3-methyl-2-oxopentanoate <=> (R)-2,3-Dihydroxy-3-methylpentanoate. (R)-2,3-Dihydroxy-3-methylpentanoate + NADP+ <=> (R)-3-Hydroxy-3-methyl-2-oxopentanoate + NADPH + H+ (R05068, EC 1.1.1.86). Catalysed by ketol-acid reductoisomerase: ilvC.
9) (R)-2,3-Dihydroxy-3-methylpentanoate => (S)-3-Methyl-2-oxopentanoic acid. (R)-2,3-Dihydroxy-3-methylpentanoate <=> (S)-3-Methyl-2-oxopentanoic acid + H2O (R05070, EC 4.2.1.9). Catalysed by dihydroxy-acid dehydratase: ilvD_1, ilvD_2.
10) (S)-3-Methyl-2-oxopentanoic acid => L-Isoleucine. L-Isoleucine + 2-Oxoglutarate <=> (S)-3-Methyl-2-oxopentanoic acid + L-Glutamate (R02199, EC 2.6.1.42). Catalysed by branched-chain amino acid aminotransferase: ilvE.

[Leucine biosynthesis, 2-oxoisovalerate => 2-oxoisocaproate (module M00432, complete in this genome)]
1) 3-Methyl-2-oxobutanoic acid + Acetyl-CoA => alpha-Isopropylmalate. Reaction R01213.
2) alpha-Isopropylmalate <=> (2R,3S)-3-Isopropylmalate. alpha-Isopropylmalate <=> 2-Isopropylmaleate + H2O (R03968, EC 4.2.1.33). Catalysed by 3-isopropylmalate/(R)-2-methylmalate dehydratase large subunit: leuC (MspRI1_23710); 3-isopropylmalate/(R)-2-methylmalate dehydratase small subunit: leuD (MspRI1_23700). Then: (2R,3S)-3-Isopropylmalate <=> 2-Isopropylmaleate + H2O (R04001, EC 4.2.1.33). Catalysed by 3-isopropylmalate/(R)-2-methylmalate dehydratase large subunit: leuC; 3-isopropylmalate/(R)-2-methylmalate dehydratase small subunit: leuD.
3) (2R,3S)-3-Isopropylmalate => 4-Methyl-2-oxopentanoate. (2R,3S)-3-Isopropylmalate + NAD+ <=> (2S)-2-Isopropyl-3-oxosuccinate + NADH + H+ (R04426, EC 1.1.1.85). Catalysed by 3-isopropylmalate dehydrogenase: leuB (MspRI1_23690). Then: 4-Methyl-2-oxopentanoate + CO2 <=> (2S)-2-Isopropyl-3-oxosuccinate (R01652). Non-enzymatic.

[Isoleucine biosynthesis, pyruvate => 2-oxobutanoate (module M00535, partly present)]
1) Pyruvate => (R)-2-Methylmalate. Reaction R07399.
2) (R)-2-Methylmalate => 2-Methylmaleate. (R)-2-Methylmalate <=> 2-Methylmaleate + H2O (R03896, EC 4.2.1.35). Catalysed by 3-isopropylmalate/(R)-2-methylmalate dehydratase large subunit: leuC; 3-isopropylmalate/(R)-2-methylmalate dehydratase small subunit: leuD.
3) 2-Methylmaleate => D-erythro-3-Methylmalate. 2-Methylmaleate + H2O <=> D-erythro-3-Methylmalate (R03898, EC 4.2.1.35). Catalysed by 3-isopropylmalate/(R)-2-methylmalate dehydratase large subunit: leuC; 3-isopropylmalate/(R)-2-methylmalate dehydratase small subunit: leuD.
4) D-erythro-3-Methylmalate => 2-Oxobutanoate. 2-Oxobutanoate + CO2 + NADH + H+ <=> D-erythro-3-Methylmalate + NAD+ (R00994, EC 1.1.1.85). Catalysed by 3-isopropylmalate dehydrogenase: leuB.

[Further reactions]
L-Threonine => 2-Oxobutanoate. L-Threonine <=> 2-Oxobutanoate + Ammonia (R00996, EC 4.3.1.19). Catalysed by threonine dehydratase: ilvA (MspRI1_09840).
3-Methyl-2-oxobutanoic acid <=> L-Valine. L-Valine + Pyruvate <=> 3-Methyl-2-oxobutanoic acid + L-Alanine (R01215, EC 2.6.1.66). Catalysed by alanine-synthesizing transaminase: MspRI1_25540.
L-Leucine <=> 4-Methyl-2-oxopentanoate. L-Leucine + 2-Oxoglutarate <=> 4-Methyl-2-oxopentanoate + L-Glutamate (R01090, EC 2.6.1.42). Catalysed by branched-chain amino acid aminotransferase: ilvE.

[Modules complete in this genome]
Valine/isoleucine biosynthesis, pyruvate => valine / 2-oxobutanoate => isoleucine (M00019)
Isoleucine biosynthesis, threonine => 2-oxobutanoate => isoleucine (M00570)
Leucine biosynthesis, 2-oxoisovalerate => 2-oxoisocaproate (M00432)
